GCA_003315195.1 (dienerlab/2026_strain_course): TCA cycle VIII (Chlamydia)
Organism: an organism or community that the file does not name
20 reactions and 8 genes.

1. (S)-malate:NAD+ oxidoreductase, EC 1.1.1.37
   NAD + L-Malate <=> H+ + NADH + Oxaloacetate  (cytosol)
   Genes: QNRV01000007_1_68
   KEGG R00342; MetaNetX MNXR101439

2. L-Aspartate:2-oxoglutarate aminotransferase, EC 2.6.1.1, 2.6.1.57, 2.6.1.27
   2-Oxoglutarate + L-Aspartate <=> L-Glutamate + Oxaloacetate  (cytosol)
   Genes: QNRV01000001_1_105
   KEGG R00355; MetaNetX MNXR96079

3. L-Phenylalanine:2-oxoglutarate aminotransferase, EC 2.6.1.1, 2.6.1.57, 2.6.1.27
   2-Oxoglutarate + L-Phenylalanine <=> L-Glutamate + Phenylpyruvate  (cytosol)
   Genes: QNRV01000001_1_105
   MetaNetX MNXR102631

4. L-Tyrosine:2-oxoglutarate aminotransferase, EC 2.6.1.1, 2.6.1.57, 2.6.1.27
   2-Oxoglutarate + L-Tyrosine <=> L-Glutamate + p-hydroxyphenylpyruvate  (cytosol)
   Genes: QNRV01000001_1_105
   KEGG R00734; MetaNetX MNXR105000

5. L-Cysteine:2-oxoglutarate aminotransferase, EC 2.6.1.1, 2.6.1.57, 2.6.1.27
   2-Oxoglutarate + L-Cysteine <=> L-Glutamate + Mercaptopyruvate  (cytosol)
   Genes: QNRV01000001_1_105
   KEGG R00895, R00896; MetaNetX MNXR96990

6. L-Cysteate:2-oxoglutarate aminotransferase, EC 2.6.1.1, 2.6.1.57, 2.6.1.27
   2-Oxoglutarate + L-Cysteate <=> L-Glutamate + 3-Sulfopyruvate  (cytosol)
   Genes: QNRV01000001_1_105
   KEGG R02433; MetaNetX MNXR95161

7. 3-Sulfino-L-alanine:2-oxoglutarate aminotransferase, EC 2.6.1.1, 2.6.1.57, 2.6.1.27
   2-Oxoglutarate + 3-Sulfinoalanine <=> L-Glutamate + 3-Sulfinopyruvate  (cytosol)
   Genes: QNRV01000001_1_105
   KEGG R02619; MetaNetX MNXR107620

8. L-erythro-4-Hydroxyglutamate:2-oxoglutarate aminotransferase, EC 2.6.1.1, 2.6.1.57, 2.6.1.27
   2-Oxoglutarate + (2S,4R)-2-amino-4-hydroxypentanedioate <=> L-Glutamate + (2R)-2-hydroxy-4-oxopentanedioate  (cytosol)
   Genes: QNRV01000001_1_105

9. (S)-malate hydro-lyase (fumarate-forming), EC 4.2.1.2
   L-Malate <=> H2O + Fumarate  (cytosol)
   Genes: QNRV01000001_1_209 or QNRV01000004_1_26 or QNRV01000033_1_6
   KEGG R01082; MetaNetX MNXR99705

10. fumarate reductase, EC 1.3.5.1
   Fumarate + Menaquinol 8 => Succinate + Menaquinone 8  (cytosol)
   Genes: QNRV01000004_1_27 or QNRV01000004_1_28

11. Succinate:CoA ligase (ADP-forming), EC 6.2.1.5
   ATP + CoA + Succinate <=> Phosphate + ADP + Succinyl-CoA  (cytosol)
   KEGG R00405; MetaNetX MNXR104635

12. fumarate reductase complex (i.e. FRD, involved in anaerobic respiration, repressed in aerobic respiration), EC 1.3.5.1
   Succinate + Ubiquinone-8 => Fumarate + Ubiquinol-8  (cytosol)
   Genes: QNRV01000004_1_27 or QNRV01000004_1_28

13. fumarate reductase, EC 1.3.5.1
   Fumarate + 2-Demethylmenaquinol 8 => Succinate + 2-Demethylmenaquinone 8  (cytosol)
   Genes: QNRV01000004_1_27 or QNRV01000004_1_28

14. Succinic dehydrogenase, EC 1.3.5.1
   Succinate + Ubiquinone-6 => Fumarate + Ubiquinol-6  (cytosol)
   Genes: QNRV01000004_1_27 or QNRV01000004_1_28

15. fumarate reductase, EC 1.3.5.1
   Fumarate + Menaquinol6 => Succinate + Menaquinone6  (cytosol)
   Genes: QNRV01000004_1_27 or QNRV01000004_1_28

16. succinate dehydrogenase (menaquinol 7:0 proton), EC 1.3.5.1
   Fumarate [cytosol] + mql7 [extracellular space] <=> Succinate [cytosol] + Menaquinone 7 [extracellular space]
   Genes: QNRV01000004_1_27 or QNRV01000004_1_28

17. succinate dehydrogenase (methylmenaquinol 7: 0proton), EC 1.3.5.1
   Fumarate [cytosol] + methymenaquinol 7 [extracellular space] => Succinate [cytosol] + methylmenaquinone 7 [extracellular space]
   Genes: QNRV01000004_1_27 or QNRV01000004_1_28

18. Itaconate:CoA ligase (ADP-forming), EC 6.2.1.5
   H+ + ATP + CoA + Itaconate <=> Phosphate + ADP + Itaconyl-CoA  (cytosol)
   KEGG R02404; MetaNetX MNXR100884

19. 3-(3,5-Diiodo-4-hydroxyphenyl)lactate:NAD+ oxidoreductase, EC 1.1.1.37
   NAD + 3-(3,5-Diiodo-4-hydroxyphenyl)lactate <=> H+ + NADH + 3,5-Diiodo-4-hydroxyphenylpyruvate  (cytosol)
   Genes: QNRV01000007_1_68
   KEGG R03431; MetaNetX MNXR108165

20. 2-Oxoglutarate dehydrogenase complex, EC 1.8.1.4
   NAD + 2-Oxoglutarate + CoA => NADH + CO2 + Succinyl-CoA  (cytosol)
   Genes: QNRV01000004_1_23
   KEGG R08549; MetaNetX MNXR95655